adenine salvage in an organism or community that the file does not name
Subsystem of GCA_009680455.1 (dienerlab/2026_strain_course), a genome-scale metabolic model of an organism or community that the file does not name. It holds 9 reactions and 2 genes.

1. AMP:diphosphate phospho-D-ribosyltransferase (rxn00139_c0), EC 2.4.2.7
   PRPP + Adenine → PPi + H+ + AMP  (cytosol)
   Genes: WKRD01000005_1_104
   KEGG R00190; MetaNetX MNXR95482

2. IMP:diphosphate phospho-D-ribosyltransferase (rxn00836_c0), EC 2.4.2.8
   PRPP + HYXN → PPi + H+ + IMP  (cytosol)
   KEGG R01132; MetaNetX MNXR100752

3. GMP:diphosphate 5-phospho-alpha-D-ribosyltransferase (rxn00915_c0), EC 2.4.2.7
   PRPP + Guanine → PPi + H+ + GMP  (cytosol)
   Genes: WKRD01000005_1_104
   KEGG R01229; MetaNetX MNXR100409

4. XMP:pyrophosphate phosphoribosyltransferase (rxn01544_c0), EC 2.4.2.22
   PRPP + XAN → PPi + H+ + XMP  (cytosol)
   Genes: WKRD01000009_1_23
   KEGG R02142; MetaNetX MNXR105243

5. 1-(5'-Phosphoribosyl)-5-amino-4-imidazolecarboxamide:pyrophosphate phosphoribosyltransferase (rxn03039_c0), EC 2.4.2.7
   PRPP + 5-Amino-4-imidazolecarboxyamide → PPi + H+ + AICAR  (cytosol)
   Genes: WKRD01000005_1_104
   KEGG R04378; MetaNetX MNXR95483

6. adenine phosphoribosyltransferase (rxn12778_c0), EC 2.4.2.7
   PPi + H+ + AICAR ⇌ PRPP + C04051  (cytosol)
   Genes: WKRD01000005_1_104
   KEGG R04378; MetaNetX MNXR95483

7. 6-thioinosine 5'-monophosphate:diphosphate phospho-D-ribosyltransferase (rxn11765_c0), EC 2.4.2.8
   PRPP + Mercaptopurine ⇌ PPi + 6-Thioinosine 5'-monophosphate  (cytosol)
   KEGG R08237; MetaNetX MNXR95099

8. 6-methylthiopurine 5'-monophosphate ribonucleotide:diphosphate phospho-D-ribosyltransferase (rxn11766_c0), EC 2.4.2.8
   PRPP + 6-Methylmercaptopurine → PPi + 6-Methylthioinosine-5'-monophosphate  (cytosol)
   KEGG R08238; MetaNetX MNXR111796

9. 6-thioguanosine monophosphate:diphosphate phospho-D-ribosyltransferase (rxn11773_c0), EC 2.4.2.8
   PRPP + Thioguanine ⇌ PPi + 6-Thioguanosine monophosphate  (cytosol)
   KEGG R08245; MetaNetX MNXR104799

Genes: WKRD01000005_1_104, WKRD01000009_1_23